refData_noConstraints (opencobra/cobratoolbox): Exchange/demand reaction (part 1 of 2)
Organism: Homo sapiens
742 reactions and 18 genes.

1. DM atp(c)
   H2O + ATP => ADP + H+ + phosphate  (cytosol)

2. Protein degradation
   304 H2O + Albumin + 304 ATP => 304 phosphate + 63 L-alanine + 62 L-glutamate(1-) + 13 Glycine + 24 L-proline + 9 L-isoleucine + 304 ADP + 29 L-threonine + 27 L-argininium(1+) + 17 L-asparagine + 36 L-aspartate(1-) + 35 L-cysteine + 20 L-glutamine + 16 L-histidine + 64 L-leucine + 60 L-lysinium(1+) + 7 L-methionine + 35 L-phenylalanine + 28 L-serine + 2 L-tryptophan + 19 L-tyrosine + 43 L-valine  (lysosome)
   Evidence: PMID 17466261 Closed in the default model.

3. Protein degradation
   211 H2O + Antichymotrypsin + 211 ATP => 211 phosphate + 34 L-alanine + 29 L-glutamate(1-) + 16 Glycine + 16 L-proline + 20 L-isoleucine + 211 ADP + 29 L-threonine + 16 L-argininium(1+) + 19 L-asparagine + 25 L-aspartate(1-) + 3 L-cysteine + 17 L-glutamine + 9 L-histidine + 59 L-leucine + 26 L-lysinium(1+) + 14 L-methionine + 25 L-phenylalanine + 30 L-serine + 3 L-tryptophan + 9 L-tyrosine + 24 L-valine  (lysosome)
   Evidence: PMID 17466261 Closed in the default model.

4. Protein degradation
   209 H2O + Antitrypsin + 209 ATP => 209 phosphate + 26 L-alanine + 32 L-glutamate(1-) + 24 Glycine + 19 L-proline + 20 L-isoleucine + 209 ADP + 30 L-threonine + 7 L-argininium(1+) + 19 L-asparagine + 24 L-aspartate(1-) + 3 L-cysteine + 18 L-glutamine + 13 L-histidine + 51 L-leucine + 34 L-lysinium(1+) + 10 L-methionine + 27 L-phenylalanine + 25 L-serine + 3 L-tryptophan + 6 L-tyrosine + 27 L-valine  (lysosome)
   Evidence: PMID 17466261 Closed in the default model.

5. Protein degradation
   133 H2O + 133 ATP + ApoA1 => 133 phosphate + 23 L-alanine + 30 L-glutamate(1-) + 11 Glycine + 10 L-proline + 133 ADP + 12 L-threonine + 17 L-argininium(1+) + 5 L-asparagine + 16 L-aspartate(1-) + 19 L-glutamine + 6 L-histidine + 41 L-leucine + 22 L-lysinium(1+) + 4 L-methionine + 8 L-phenylalanine + 16 L-serine + 5 L-tryptophan + 7 L-tyrosine + 15 L-valine  (lysosome)
   Evidence: PMID 17466261 Closed in the default model.

6. Protein degradation
   2280 H2O + 2280 ATP + ApoB100 => 2280 phosphate + 275 L-alanine + 298 L-glutamate(1-) + 207 Glycine + 171 L-proline + 285 L-isoleucine + 2280 ADP + 300 L-threonine + 150 L-argininium(1+) + 247 L-asparagine + 233 L-aspartate(1-) + 25 L-cysteine + 230 L-glutamine + 115 L-histidine + 533 L-leucine + 357 L-lysinium(1+) + 79 L-methionine + 224 L-phenylalanine + 392 L-serine + 37 L-tryptophan + 151 L-tyrosine + 252 L-valine  (lysosome)
   Evidence: PMID 17466261 Closed in the default model.

7. Protein degradation
   158 H2O + 158 ATP + ApoE => 158 phosphate + 39 L-alanine + 40 L-glutamate(1-) + 18 Glycine + 8 L-proline + 2 L-isoleucine + 158 ADP + 12 L-threonine + 34 L-argininium(1+) + L-asparagine + 11 L-aspartate(1-) + 2 L-cysteine + 32 L-glutamine + 2 L-histidine + 41 L-leucine + 13 L-lysinium(1+) + 8 L-methionine + 4 L-phenylalanine + 14 L-serine + 8 L-tryptophan + 4 L-tyrosine + 24 L-valine  (lysosome)
   Evidence: PMID 17466261 Closed in the default model.

8. Protein degradation
   1337 H2O + 1337 ATP + Fibrinogen => 1337 phosphate + 134 L-alanine + 186 L-glutamate(1-) + 262 Glycine + 114 L-proline + 104 L-isoleucine + 1337 ADP + 182 L-threonine + 134 L-argininium(1+) + 138 L-asparagine + 176 L-aspartate(1-) + 48 L-cysteine + 110 L-glutamine + 62 L-histidine + 166 L-leucine + 154 L-lysinium(1+) + 48 L-methionine + 98 L-phenylalanine + 278 L-serine + 60 L-tryptophan + 98 L-tyrosine + 122 L-valine  (lysosome)
   Evidence: PMID 17466261 Closed in the default model.

9. Protein degradation
   203 H2O + 203 ATP + Haptoglobin => 203 phosphate + 30 L-alanine + 25 L-glutamate(1-) + 31 Glycine + 21 L-proline + 18 L-isoleucine + 203 ADP + 22 L-threonine + 9 L-argininium(1+) + 21 L-asparagine + 25 L-aspartate(1-) + 12 L-cysteine + 17 L-glutamine + 13 L-histidine + 31 L-leucine + 35 L-lysinium(1+) + 5 L-methionine + 8 L-phenylalanine + 18 L-serine + 8 L-tryptophan + 21 L-tyrosine + 36 L-valine  (lysosome)
   Evidence: PMID 17466261 Closed in the default model.

10. Protein degradation
   405 H2O + 405 ATP + Plasminogen => 405 phosphate + 37 L-alanine + 56 L-glutamate(1-) + 62 Glycine + 69 L-proline + 22 L-isoleucine + 405 ADP + 61 L-threonine + 42 L-argininium(1+) + 40 L-asparagine + 36 L-aspartate(1-) + 48 L-cysteine + 31 L-glutamine + 24 L-histidine + 48 L-leucine + 49 L-lysinium(1+) + 11 L-methionine + 21 L-phenylalanine + 56 L-serine + 19 L-tryptophan + 30 L-tyrosine + 48 L-valine  (lysosome)
   Evidence: PMID 17466261 Closed in the default model.

11. Protein degradation
   311 H2O + 311 ATP + Prothrombin => 311 phosphate + 42 L-alanine + 51 L-glutamate(1-) + 49 Glycine + 33 L-proline + 22 L-isoleucine + 311 ADP + 36 L-threonine + 44 L-argininium(1+) + 25 L-asparagine + 35 L-aspartate(1-) + 26 L-cysteine + 26 L-glutamine + 13 L-histidine + 51 L-leucine + 29 L-lysinium(1+) + 9 L-methionine + 21 L-phenylalanine + 38 L-serine + 14 L-tryptophan + 21 L-tyrosine + 37 L-valine  (lysosome)
   Evidence: PMID 17466261 Closed in the default model.

12. Protein degradation
   349 H2O + 349 ATP + ApoTransferin => 349 phosphate + 61 L-alanine + 42 L-glutamate(1-) + 52 Glycine + 32 L-proline + 15 L-isoleucine + 349 ADP + 30 L-threonine + 27 L-argininium(1+) + 34 L-asparagine + 45 L-aspartate(1-) + 40 L-cysteine + 17 L-glutamine + 19 L-histidine + 65 L-leucine + 58 L-lysinium(1+) + 10 L-methionine + 28 L-phenylalanine + 41 L-serine + 8 L-tryptophan + 26 L-tyrosine + 48 L-valine  (lysosome)
   Evidence: PMID 17466261 Closed in the default model.

13. albumin  Protein assembly
   2436 H2O + 2436 ATP + 62 L-glutamate(1-) + 36 L-aspartate(1-) + 17 L-asparagine + 63 L-alanine + 35 L-cysteine + 20 L-glutamine + 13 Glycine + 28 L-serine + 29 L-threonine + 60 L-lysinium(1+) + 27 L-argininium(1+) + 7 L-methionine + 16 L-histidine + 19 L-tyrosine + 9 L-isoleucine + 64 L-leucine + 2 L-tryptophan + 35 L-phenylalanine + 24 L-proline + 43 L-valine => 1827 ADP + 1827 phosphate + 609 AMP + 609 Diphosphate + Albumin  (cytosol)
   Genes: ALB
   Evidence: PMID 10049700, 10574970, 11389679, 11557028, 11564694, 12824232, 12930836, 14574404, 16288981, 911815 Closed in the default model.

14. Protein degradation
   304 H2O + 304 ATP + Albumin => 304 ADP + 304 phosphate + 62 L-glutamate(1-) + 36 L-aspartate(1-) + 17 L-asparagine + 63 L-alanine + 35 L-cysteine + 20 L-glutamine + 13 Glycine + 28 L-serine + 29 L-threonine + 60 L-lysinium(1+) + 27 L-argininium(1+) + 7 L-methionine + 16 L-histidine + 19 L-tyrosine + 9 L-isoleucine + 64 L-leucine + 2 L-tryptophan + 35 L-phenylalanine + 24 L-proline + 43 L-valine  (cytosol)
   Evidence: PMID 17466261 Closed in the default model.

15. serpin peptidase inhibitor, clade A (alpha-1 antiproteinase, antitrypsin), member 3  Protein assembly
   1692 H2O + 1692 ATP + 29 L-glutamate(1-) + 25 L-aspartate(1-) + 19 L-asparagine + 34 L-alanine + 3 L-cysteine + 17 L-glutamine + 16 Glycine + 30 L-serine + 29 L-threonine + 26 L-lysinium(1+) + 16 L-argininium(1+) + 14 L-methionine + 9 L-histidine + 9 L-tyrosine + 20 L-isoleucine + 59 L-leucine + 3 L-tryptophan + 25 L-phenylalanine + 16 L-proline + 24 L-valine => 1269 ADP + 1269 phosphate + 423 AMP + 423 Diphosphate + Antichymotrypsin  (cytosol)
   Genes: SERPINA3
   Evidence: PMID 10049700, 10574970, 11389679, 11557028, 11564694, 12824232, 12930836, 14574404, 16288981, 911815 Closed in the default model.

16. Protein degradation
   211 H2O + 211 ATP + Antichymotrypsin => 211 ADP + 211 phosphate + 29 L-glutamate(1-) + 25 L-aspartate(1-) + 19 L-asparagine + 34 L-alanine + 3 L-cysteine + 17 L-glutamine + 16 Glycine + 30 L-serine + 29 L-threonine + 26 L-lysinium(1+) + 16 L-argininium(1+) + 14 L-methionine + 9 L-histidine + 9 L-tyrosine + 20 L-isoleucine + 59 L-leucine + 3 L-tryptophan + 25 L-phenylalanine + 16 L-proline + 24 L-valine  (cytosol)
   Evidence: PMID 17466261 Closed in the default model.

17. serpin peptidase inhibitor, clade A (alpha-1 antiproteinase, antitrypsin), member 1  Protein assembly
   1672 H2O + 1672 ATP + 32 L-glutamate(1-) + 24 L-aspartate(1-) + 19 L-asparagine + 26 L-alanine + 3 L-cysteine + 18 L-glutamine + 24 Glycine + 25 L-serine + 30 L-threonine + 34 L-lysinium(1+) + 7 L-argininium(1+) + 10 L-methionine + 13 L-histidine + 6 L-tyrosine + 20 L-isoleucine + 51 L-leucine + 3 L-tryptophan + 27 L-phenylalanine + 19 L-proline + 27 L-valine => 1254 ADP + 1254 phosphate + 418 AMP + 418 Diphosphate + Antitrypsin  (cytosol)
   Genes: SERPINA1
   Evidence: PMID 10049700, 10574970, 11389679, 11557028, 11564694, 12824232, 12930836, 14574404, 16288981, 911815 Closed in the default model.

18. Protein degradation
   209 H2O + 209 ATP + Antitrypsin => 209 ADP + 209 phosphate + 32 L-glutamate(1-) + 24 L-aspartate(1-) + 19 L-asparagine + 26 L-alanine + 3 L-cysteine + 18 L-glutamine + 24 Glycine + 25 L-serine + 30 L-threonine + 34 L-lysinium(1+) + 7 L-argininium(1+) + 10 L-methionine + 13 L-histidine + 6 L-tyrosine + 20 L-isoleucine + 51 L-leucine + 3 L-tryptophan + 27 L-phenylalanine + 19 L-proline + 27 L-valine  (cytosol)
   Evidence: PMID 17466261 Closed in the default model.

19. apolipoprotein B  Protein assembly
   18244 H2O + 18244 ATP + 298 L-glutamate(1-) + 233 L-aspartate(1-) + 247 L-asparagine + 275 L-alanine + 25 L-cysteine + 230 L-glutamine + 207 Glycine + 392 L-serine + 300 L-threonine + 357 L-lysinium(1+) + 150 L-argininium(1+) + 79 L-methionine + 115 L-histidine + 151 L-tyrosine + 285 L-isoleucine + 533 L-leucine + 37 L-tryptophan + 224 L-phenylalanine + 171 L-proline + 252 L-valine => 13683 ADP + 13683 phosphate + 4561 AMP + 4561 Diphosphate + ApoB100  (cytosol)
   Genes: APOB
   Evidence: PMID 10049700, 10574970, 11389679, 11557028, 11564694, 12824232, 12930836, 14574404, 16288981, 911815 Closed in the default model.

20. Protein degradation
   2280 H2O + 2280 ATP + ApoB100 => 2280 ADP + 2280 phosphate + 298 L-glutamate(1-) + 233 L-aspartate(1-) + 247 L-asparagine + 275 L-alanine + 25 L-cysteine + 230 L-glutamine + 207 Glycine + 392 L-serine + 300 L-threonine + 357 L-lysinium(1+) + 150 L-argininium(1+) + 79 L-methionine + 115 L-histidine + 151 L-tyrosine + 285 L-isoleucine + 533 L-leucine + 37 L-tryptophan + 224 L-phenylalanine + 171 L-proline + 252 L-valine  (cytosol)
   Evidence: PMID 17466261 Closed in the default model.

21. NADH dehydrogenase (ubiquinone) 1, alpha/beta subcomplex, 1  Protein assembly
   496 H2O + 496 ATP + 5 L-glutamate(1-) + 8 L-aspartate(1-) + L-asparagine + 11 L-alanine + 2 L-cysteine + 7 L-glutamine + 6 Glycine + 8 L-serine + 6 L-threonine + 4 L-lysinium(1+) + 9 L-argininium(1+) + 5 L-methionine + L-histidine + 4 L-tyrosine + 4 L-isoleucine + 20 L-leucine + 3 L-phenylalanine + 9 L-proline + 11 L-valine => 372 ADP + 372 phosphate + 124 AMP + 124 Diphosphate + Apo-ACP  (cytosol)
   Genes: NDUFAB1
   Evidence: PMID 10049700, 10574970, 11389679, 11557028, 11564694, 12824232, 12930836, 14574404, 16288981, 911815 Closed in the default model.

22. Protein degradation
   62 H2O + 62 ATP + Apo-ACP => 62 ADP + 62 phosphate + 5 L-glutamate(1-) + 8 L-aspartate(1-) + L-asparagine + 11 L-alanine + 2 L-cysteine + 7 L-glutamine + 6 Glycine + 8 L-serine + 6 L-threonine + 4 L-lysinium(1+) + 9 L-argininium(1+) + 5 L-methionine + L-histidine + 4 L-tyrosine + 4 L-isoleucine + 20 L-leucine + 3 L-phenylalanine + 9 L-proline + 11 L-valine  (cytosol)
   Evidence: PMID 17466261 Closed in the default model.

23. Apo-CIB Protein assembly
   332 H2O + 332 ATP + 8 L-glutamate(1-) + 4 L-aspartate(1-) + L-asparagine + 5 L-alanine + 3 L-glutamine + 3 Glycine + 9 L-serine + 3 L-threonine + 9 L-lysinium(1+) + 4 L-argininium(1+) + 2 L-methionine + 4 L-isoleucine + 12 L-leucine + L-tryptophan + 4 L-phenylalanine + 4 L-proline + 7 L-valine => 249 ADP + 249 phosphate + 83 AMP + 83 Diphosphate + ApoC1  (cytosol)
   Genes: APOC1
   Evidence: PMID 10049700, 10574970, 11389679, 11557028, 11564694, 12824232, 12930836, 14574404, 16288981, 911815 Closed in the default model.

24. Protein degradation
   41 H2O + 41 ATP + ApoC1 => 41 ADP + 41 phosphate + 8 L-glutamate(1-) + 4 L-aspartate(1-) + L-asparagine + 5 L-alanine + 3 L-glutamine + 3 Glycine + 9 L-serine + 3 L-threonine + 9 L-lysinium(1+) + 4 L-argininium(1+) + 2 L-methionine + 4 L-isoleucine + 12 L-leucine + L-tryptophan + 4 L-phenylalanine + 4 L-proline + 7 L-valine  (cytosol)
   Evidence: PMID 17466261 Closed in the default model.

25. Apo-CII Protein assembly
   404 H2O + 404 ATP + 8 L-glutamate(1-) + 4 L-aspartate(1-) + L-asparagine + 7 L-alanine + 8 L-glutamine + 5 Glycine + 9 L-serine + 10 L-threonine + 6 L-lysinium(1+) + 2 L-argininium(1+) + 3 L-methionine + 5 L-tyrosine + L-isoleucine + 15 L-leucine + L-tryptophan + 4 L-phenylalanine + 5 L-proline + 7 L-valine => 303 ADP + 303 phosphate + 101 AMP + 101 Diphosphate + ApoC2  (cytosol)
   Genes: APOC2
   Evidence: PMID 10049700, 10574970, 11389679, 11557028, 11564694, 12824232, 12930836, 14574404, 16288981, 911815 Closed in the default model.

26. Protein degradation
   50 H2O + 50 ATP + ApoC2 => 50 ADP + 50 phosphate + 8 L-glutamate(1-) + 4 L-aspartate(1-) + L-asparagine + 7 L-alanine + 8 L-glutamine + 5 Glycine + 9 L-serine + 10 L-threonine + 6 L-lysinium(1+) + 2 L-argininium(1+) + 3 L-methionine + 5 L-tyrosine + L-isoleucine + 15 L-leucine + L-tryptophan + 4 L-phenylalanine + 5 L-proline + 7 L-valine  (cytosol)
   Evidence: PMID 17466261 Closed in the default model.

27. Apo-CIII Protein assembly
   396 H2O + 396 ATP + 5 L-glutamate(1-) + 7 L-aspartate(1-) + 15 L-alanine + 6 L-glutamine + 3 Glycine + 12 L-serine + 5 L-threonine + 6 L-lysinium(1+) + 4 L-argininium(1+) + 3 L-methionine + L-histidine + 2 L-tyrosine + 11 L-leucine + 3 L-tryptophan + 4 L-phenylalanine + 3 L-proline + 9 L-valine => 297 ADP + 297 phosphate + 99 AMP + 99 Diphosphate + ApoC3  (cytosol)
   Genes: APOC3
   Evidence: PMID 10049700, 10574970, 11389679, 11557028, 11564694, 12824232, 12930836, 14574404, 16288981, 911815 Closed in the default model.

28. Protein degradation
   49 H2O + 49 ATP + ApoC3 => 49 ADP + 49 phosphate + 5 L-glutamate(1-) + 7 L-aspartate(1-) + 15 L-alanine + 6 L-glutamine + 3 Glycine + 12 L-serine + 5 L-threonine + 6 L-lysinium(1+) + 4 L-argininium(1+) + 3 L-methionine + L-histidine + 2 L-tyrosine + 11 L-leucine + 3 L-tryptophan + 4 L-phenylalanine + 3 L-proline + 9 L-valine  (cytosol)
   Evidence: PMID 17466261 Closed in the default model.

29. Fibrinogen alpha chain Protein assembly
   10696 H2O + 10696 ATP + 186 L-glutamate(1-) + 176 L-aspartate(1-) + 138 L-asparagine + 134 L-alanine + 48 L-cysteine + 110 L-glutamine + 262 Glycine + 278 L-serine + 182 L-threonine + 154 L-lysinium(1+) + 134 L-argininium(1+) + 48 L-methionine + 62 L-histidine + 98 L-tyrosine + 104 L-isoleucine + 166 L-leucine + 60 L-tryptophan + 98 L-phenylalanine + 114 L-proline + 122 L-valine => 8022 ADP + 8022 phosphate + 2674 AMP + 2674 Diphosphate + Fibrinogen  (cytosol)
   Genes: FGA
   Evidence: PMID 10049700, 10574970, 11389679, 11557028, 11564694, 12824232, 12930836, 14574404, 16288981, 911815 Closed in the default model.

30. Protein degradation
   1337 H2O + 1337 ATP + Fibrinogen => 1337 ADP + 1337 phosphate + 186 L-glutamate(1-) + 176 L-aspartate(1-) + 138 L-asparagine + 134 L-alanine + 48 L-cysteine + 110 L-glutamine + 262 Glycine + 278 L-serine + 182 L-threonine + 154 L-lysinium(1+) + 134 L-argininium(1+) + 48 L-methionine + 62 L-histidine + 98 L-tyrosine + 104 L-isoleucine + 166 L-leucine + 60 L-tryptophan + 98 L-phenylalanine + 114 L-proline + 122 L-valine  (cytosol)
   Evidence: PMID 17466261 Closed in the default model.

31. Haptoglobin Protein assembly
   1624 H2O + 1624 ATP + 25 L-glutamate(1-) + 25 L-aspartate(1-) + 21 L-asparagine + 30 L-alanine + 12 L-cysteine + 17 L-glutamine + 31 Glycine + 18 L-serine + 22 L-threonine + 35 L-lysinium(1+) + 9 L-argininium(1+) + 5 L-methionine + 13 L-histidine + 21 L-tyrosine + 18 L-isoleucine + 31 L-leucine + 8 L-tryptophan + 8 L-phenylalanine + 21 L-proline + 36 L-valine => 1218 ADP + 1218 phosphate + 406 AMP + 406 Diphosphate + Haptoglobin  (cytosol)
   Evidence: PMID 10049700, 10574970, 11389679, 11557028, 11564694, 12824232, 12930836, 14574404, 16288981, 911815 Closed in the default model.

32. Protein degradation
   203 H2O + 203 ATP + Haptoglobin => 203 ADP + 203 phosphate + 25 L-glutamate(1-) + 25 L-aspartate(1-) + 21 L-asparagine + 30 L-alanine + 12 L-cysteine + 17 L-glutamine + 31 Glycine + 18 L-serine + 22 L-threonine + 35 L-lysinium(1+) + 9 L-argininium(1+) + 5 L-methionine + 13 L-histidine + 21 L-tyrosine + 18 L-isoleucine + 31 L-leucine + 8 L-tryptophan + 8 L-phenylalanine + 21 L-proline + 36 L-valine  (cytosol)
   Evidence: PMID 17466261 Closed in the default model.

33. Plasminogen Protein assembly
   3240 H2O + 3240 ATP + 56 L-glutamate(1-) + 36 L-aspartate(1-) + 40 L-asparagine + 37 L-alanine + 48 L-cysteine + 31 L-glutamine + 62 Glycine + 56 L-serine + 61 L-threonine + 49 L-lysinium(1+) + 42 L-argininium(1+) + 11 L-methionine + 24 L-histidine + 30 L-tyrosine + 22 L-isoleucine + 48 L-leucine + 19 L-tryptophan + 21 L-phenylalanine + 69 L-proline + 48 L-valine => 2430 ADP + 2430 phosphate + 810 AMP + 810 Diphosphate + Plasminogen  (cytosol)
   Genes: PLG
   Evidence: PMID 10049700, 10574970, 11389679, 11557028, 11564694, 12824232, 12930836, 14574404, 16288981, 911815 Closed in the default model.

34. Protein degradation
   405 H2O + 405 ATP + Plasminogen => 405 ADP + 405 phosphate + 56 L-glutamate(1-) + 36 L-aspartate(1-) + 40 L-asparagine + 37 L-alanine + 48 L-cysteine + 31 L-glutamine + 62 Glycine + 56 L-serine + 61 L-threonine + 49 L-lysinium(1+) + 42 L-argininium(1+) + 11 L-methionine + 24 L-histidine + 30 L-tyrosine + 22 L-isoleucine + 48 L-leucine + 19 L-tryptophan + 21 L-phenylalanine + 69 L-proline + 48 L-valine  (cytosol)
   Evidence: PMID 17466261 Closed in the default model.

35. Prothrombin Protein assembly
   2488 H2O + 2488 ATP + 51 L-glutamate(1-) + 35 L-aspartate(1-) + 25 L-asparagine + 42 L-alanine + 26 L-cysteine + 26 L-glutamine + 49 Glycine + 38 L-serine + 36 L-threonine + 29 L-lysinium(1+) + 44 L-argininium(1+) + 9 L-methionine + 13 L-histidine + 21 L-tyrosine + 22 L-isoleucine + 51 L-leucine + 14 L-tryptophan + 21 L-phenylalanine + 33 L-proline + 37 L-valine => 1866 ADP + 1866 phosphate + 622 AMP + 622 Diphosphate + Prothrombin  (cytosol)
   Genes: F2
   Evidence: PMID 10049700, 10574970, 11389679, 11557028, 11564694, 12824232, 12930836, 14574404, 16288981, 911815 Closed in the default model.

36. Protein degradation
   311 H2O + 311 ATP + Prothrombin => 311 ADP + 311 phosphate + 51 L-glutamate(1-) + 35 L-aspartate(1-) + 25 L-asparagine + 42 L-alanine + 26 L-cysteine + 26 L-glutamine + 49 Glycine + 38 L-serine + 36 L-threonine + 29 L-lysinium(1+) + 44 L-argininium(1+) + 9 L-methionine + 13 L-histidine + 21 L-tyrosine + 22 L-isoleucine + 51 L-leucine + 14 L-tryptophan + 21 L-phenylalanine + 33 L-proline + 37 L-valine  (cytosol)
   Evidence: PMID 17466261 Closed in the default model.

37. T9 Protein assembly
   2792 H2O + 2792 ATP + 42 L-glutamate(1-) + 45 L-aspartate(1-) + 34 L-asparagine + 61 L-alanine + 40 L-cysteine + 17 L-glutamine + 52 Glycine + 41 L-serine + 30 L-threonine + 58 L-lysinium(1+) + 27 L-argininium(1+) + 10 L-methionine + 19 L-histidine + 26 L-tyrosine + 15 L-isoleucine + 65 L-leucine + 8 L-tryptophan + 28 L-phenylalanine + 32 L-proline + 48 L-valine => 2094 ADP + 2094 phosphate + 698 AMP + 698 Diphosphate + ApoTransferin  (cytosol)
   Genes: TFRC
   Evidence: PMID 10049700, 10574970, 11389679, 11557028, 11564694, 12824232, 12930836, 14574404, 16288981, 911815 Closed in the default model.

38. Protein degradation
   349 H2O + 349 ATP + ApoTransferin => 349 ADP + 349 phosphate + 42 L-glutamate(1-) + 45 L-aspartate(1-) + 34 L-asparagine + 61 L-alanine + 40 L-cysteine + 17 L-glutamine + 52 Glycine + 41 L-serine + 30 L-threonine + 58 L-lysinium(1+) + 27 L-argininium(1+) + 10 L-methionine + 19 L-histidine + 26 L-tyrosine + 15 L-isoleucine + 65 L-leucine + 8 L-tryptophan + 28 L-phenylalanine + 32 L-proline + 48 L-valine  (cytosol)
   Evidence: PMID 17466261 Closed in the default model.

39. Apo-E Protein assembly, EC 4.1.3.6
   1268 H2O + 1268 ATP + 40 L-glutamate(1-) + 11 L-aspartate(1-) + L-asparagine + 39 L-alanine + 2 L-cysteine + 32 L-glutamine + 18 Glycine + 14 L-serine + 12 L-threonine + 13 L-lysinium(1+) + 34 L-argininium(1+) + 8 L-methionine + 2 L-histidine + 4 L-tyrosine + 2 L-isoleucine + 41 L-leucine + 8 L-tryptophan + 4 L-phenylalanine + 8 L-proline + 24 L-valine => 951 ADP + 951 phosphate + 317 AMP + 317 Diphosphate + ApoE  (cytosol)
   Genes: APOE
   Evidence: PMID 11741334 Closed in the default model.

40. Protein degradation
   158 H2O + 158 ATP + ApoE => 158 ADP + 158 phosphate + 40 L-glutamate(1-) + 11 L-aspartate(1-) + L-asparagine + 39 L-alanine + 2 L-cysteine + 32 L-glutamine + 18 Glycine + 14 L-serine + 12 L-threonine + 13 L-lysinium(1+) + 34 L-argininium(1+) + 8 L-methionine + 2 L-histidine + 4 L-tyrosine + 2 L-isoleucine + 41 L-leucine + 8 L-tryptophan + 4 L-phenylalanine + 8 L-proline + 24 L-valine  (cytosol)
   Evidence: PMID 17466261 Closed in the default model.

41. Apo-AI Protein assembly, EC 4.1.3.6
   1068 H2O + 1068 ATP + 30 L-glutamate(1-) + 16 L-aspartate(1-) + 5 L-asparagine + 23 L-alanine + 19 L-glutamine + 11 Glycine + 16 L-serine + 12 L-threonine + 22 L-lysinium(1+) + 17 L-argininium(1+) + 4 L-methionine + 6 L-histidine + 7 L-tyrosine + 41 L-leucine + 5 L-tryptophan + 8 L-phenylalanine + 10 L-proline + 15 L-valine => 801 ADP + 801 phosphate + 267 AMP + 267 Diphosphate + ApoA1  (cytosol)
   Genes: APOA1
   Evidence: PMID 11741334 Closed in the default model.